1403336.3 (emmamglass/PATHGENN): Monoterpenoid biosynthesis
Organism: Porphyromonas gingivalis AJW4
3 reactions and 1 gene.
The model file names no subsystems; reactions are grouped by the subsystem or pathway that their identifiers have in BiGG, VMH, KEGG or MetaCyc, so a group may be only a fragment of its pathway.

1. (-)-Limonene,NADPH:oxygen oxidoreductase (6-hydroxylating) (rxn01786_c), EC 1.14.13.48
   Limonene + NADPH + O2 + H+ -> (-)-trans-Carveol + H2O + NADP  (cytosol)
   Genes: ag:AAC25032

2. Carveol Dehydrogenase (rxn19263_c), EC 1.1.1.243
   NADP + (-)-trans-Carveol <-> Carvol + NADPH + H+  (cytosol)
   Genes: ag:AAC25032

3. (-)-Limonene,NADPH:oxygen oxidoreductase (7-hydroxylating) (rxn01788_c), EC 1.14.13.49
   NADPH + O2 + H+ + Limonene -> Perillyl alcohol + H2O + NADP  (cytosol)
   Genes: ag:AAC25032